Lysine biosynthesis in an organism or community that the file does not name
Subsystem of C__beijerinckii__iCM926 (wbryant/incognito), a genome-scale metabolic model of an organism or community that the file does not name. It holds 14 reactions and 16 genes.

1. ADMHAH
   h2o + n6all26d <=> 26dap-LL + ac  (cytoplasm)
   Genes: Cbei_1386

2. Diaminopimelate epimerase, EC 5.1.1.7
   26dap-LL <=> 26dap-M  (cytoplasm)
   Genes: Cbei_1600

3. Diaminopimelate decarboxylase, EC 4.1.1.20
   26dap-M + h => co2 + lys-L  (cytoplasm)
   Genes: Cbei_4787

4. Dihydrodipicolinate synthase
   aspsa + pyr => 23dhdp + h + 2 h2o  (cytoplasm)
   Genes: Cbei_1796 or Cbei_5037 or Cbei_4776 or Cbei_4128

5. DHDPRx
   23dhdp + h + nadh => nad + thdp  (cytoplasm)
   Genes: Cbei_1795 or Cbei_2934

6. Tetrahydrodipicolinate succinylase, EC 2.3.1.117
   h2o + succoa + thdp => coa + sl2a6o  (cytoplasm)
   Genes: Cbei_1791

7. Succinyldiaminopimelate transaminase, EC 2.6.1.17
   akg + sl26da <=> glu-L + sl2a6o  (cytoplasm)
   Genes: Cbei_4520

8. ADAHTA
   akg + n6all26d <=> glu-L + nal2a6o  (cytoplasm)
   Genes: Cbei_1792

9. N2AASAAT
   glu-L + n2aasa => akg + n2al  (cytoplasm)
   Genes: Cbei_4520

10. L-2,3,4,5-tetrahydrodipicolinate N2-acetyltransferase, EC 2.3.1.-, 2.3.1.89
   accoa + h2o + thdp => coa + nal2a6o  (cytoplasm)
   Genes: Cbei_1791 or Cbei_4881

11. Dihydrodipicolinate reductase (NADPH), EC 1.3.1.26
   23dhdp + h + nadph => nadp + thdp  (cytoplasm)
   Genes: Cbei_1795 or Cbei_2934

12. HACNH
   b124tc + h2o <=> hicit  (cytoplasm)
   Genes: Cbei_0070

13. 3ISPD
   hicit + nad <=> 2oxoadp + co2 + nadh  (cytoplasm)
   Genes: Cbei_0216

14. Succinyl-diaminopimelate desuccinylase, EC 3.5.1.18
   h2o + sl26da => 26dap-LL + succ  (cytoplasm)
   Genes: Cbei_1967

Genes: Cbei_0216, Cbei_1792, Cbei_1386, Cbei_4787, Cbei_1600, Cbei_1795, Cbei_2934, Cbei_1796, Cbei_5037, Cbei_4776, Cbei_4128, Cbei_0070, Cbei_4520, Cbei_1967, Cbei_1791, Cbei_4881